N-glycan degradation in Klebsiella pneumoniae subsp pneumoniae HS11286
Subsystem of AGORA2 Klebsiella pneumoniae subsp pneumoniae HS11286, a genome-scale metabolic model of Klebsiella pneumoniae subsp pneumoniae HS11286, version 2.01. It holds 9 reactions and 10 genes.
Reactions are grouped by the subsystem they have in other AGORA2 strains.

- alpha-L-Fucoside + H2O ⇌ L-fucose + alcohol in the cytoplasm. alpha-L-fucoside fucohydrolase, encoded by KPHS_08330.
- CMP-N-acetyl-beta-neuraminate(2-) + alpha-N-acetylneuraminosyl-(2->3)-beta-D-galactosyl-(1->4)-beta-D-glucosylceramide(1-) ⇌ CMP + GD3 + H+ in the cytoplasm. CMP-N-acetylneuraminate:alpha-N-acetylneuraminyl-2,3-beta-D-galactoside alpha-2,8-N-acetylneuraminyltransferase, encoded by KPHS_11130.
- alpha-N-Acetylneuraminyl-2,3-beta-D-galactosyl-R + CMP-N-acetyl-beta-neuraminate(2-) ⇌ alpha-N-Acetylneuraminyl-2,8-alpha-N-acetylneuraminyl-2,3-beta-D- galactosyl-R + CMP + H+ in the cytoplasm. CMP-N-acetylneuraminate:alpha-N-acetylneuraminyl-2,3-beta-D-galactoside alpha-2,8-N-acetylneuraminyltransferase, encoded by KPHS_11130.
- N-acetylneuraminate + GT1b ⇌ GQ1 + H2O in the cytoplasm. Acylneuraminyl hydrolase, encoded by KPHS_41430 or KPHS_43140 or KPHS_29390.
- N-acetylneuraminate + D-galactosyl-N-acylsphingosine + H+ ⇌ N-Acetylneuraminyl-Galactosylceramide + H2O in the cytoplasm. Acylneuraminyl hydrolase, encoded by KPHS_41430 or KPHS_43140 or KPHS_29390.
- beta-D-Mannoside + H2O ⇌ D-Mannose + ROH in the cytoplasm. beta-D-mannoside mannohydrolase, encoded by KPHS_22300.
- D-Glucoside + H2O ⇌ D-glucose + ROH in the cytoplasm. D-Glucoside glucohydrolase (EC 3.2.1.20, 3.2.1.22), encoded by KPHS_22300.
- ganglioside GM1 + H2O ⇌ N-Acetyl-D-galactosaminyl-1,4-beta-N-acetylneuraminyl-2,3-alpha-D- galactosyl-1,4-beta-D-glucosylceramide + D-Galactose in the cytoplasm. D-Galactosyl-N-acetyl-D-galactosaminyl-(N-acetylneuraminyl)-D- galactosyl-D-glucosylceramide galactohydrolase, encoded by KPHS_25270 or KPHS_11740 or KPHS_25280.
- D-Galactosyl-1,4-beta-D-glucosyl-R + UDP-D-galactose(2-) ⇌ D-Galactosyl-1,3-beta-D-galactosyl-1,4-beta-D-glucosyl-R + H+ + UDP in the cytoplasm. UDP-alpha-D-galactose:D-galactosyl-(1->4)-beta-D-glucosyl-R 3-beta-galactosyltransferase, encoded by KPHS_09290 or KPHS_09290.